Glyoxylate and dicarboxylate metabolism in Levilactobacillus senmaizukei DSM 21775 = NBRC 103853
Subsystem of Lactobacillus senmaizukei DSM 21775 = NBRC 103853 (Tjmoutinho/Lactobacillus), a genome-scale metabolic model of Levilactobacillus senmaizukei DSM 21775 = NBRC 103853. It holds 5 reactions and 3 genes.
The model file names no subsystems; reactions are grouped by the subsystem or pathway that their identifiers have in BiGG, VMH, KEGG or MetaCyc, so a group may be only a fragment of its pathway.

- NAD + Glycerate <-> NADH + H+ + Tartronate semialdehyde in the cytosol. (R)-Glycerate:NAD+ oxidoreductase (EC 1.1.1.60), encoded by 1423803_._3_._peg_._215 or 1423803_._3_._peg_._215.
- NADP + Glycerate <-> NADPH + H+ + Tartronate semialdehyde in the cytosol. (R)-Glycerate:NADP+ oxidoreductase (EC 1.1.1.60), encoded by 1423803_._3_._peg_._215 or 1423803_._3_._peg_._215.
- NADP + Glycolate <-> NADPH + Glyoxalate + H+ in the cytosol. Glycolate:NADP+ oxidoreductase (EC 1.1.1.26, 1.1.1.79), encoded by 1423803_._3_._peg_._268 and 1423803_._3_._peg_._268.
- NAD + Glycolate <-> NADH + Glyoxalate + H+ in the cytosol. Glycolate:NAD+ oxidoreductase (EC 1.1.1.26, 1.1.1.29, 1.1.99.14), encoded by (1423803_._3_._peg_._268 and 1423803_._3_._peg_._268) or 1423803_._3_._peg_._268.
- H+ + Hydroxypyruvate <-> CO2 + Glycolaldehyde in the cytosol. hydroxypyruvate carboxy-lyase (glycolaldehyde-forming) (EC 4.1.1.40), encoded by 1423803_._3_._peg_._71.